One subsystem of bin.1.permissive (franciscozorrilla/metaGEM), a genome-scale metabolic model of an organism or community that the file does not name: 3 reactions and 1 gene.
The model file names no subsystems; reactions are grouped by the subsystem or pathway that their identifiers have in BiGG, VMH, KEGG or MetaCyc, so a group may be only a fragment of its pathway.

1. Acyl Carrier Protein Synthase, EC 3.6.1.-
   CoA + H2O -> 2 H+ + Pantetheine 4'-phosphate + Adenosine 3',5'-bisphosphate  (cytosol)
   Genes: NODE_65_length_8325_cov_5_444740

2. 5,10-methylenetetrahydrofolate reductase (FADH2), EC 1.7.99.5
   FADH2 + H+ + 5,10-Methylenetetrahydrofolate -> 5-Methyltetrahydrofolate + FAD  (cytosol)

3. Phosphopantothenate-cysteine ligase, EC 6.3.2.5
   D-4'-Phosphopantothenate + CTP + L-Cysteine -> N-((R)-4-Phosphopantothenoyl)-L-cysteine + CDP + H+ + Phosphate  (cytosol)

Subsystem: Vitamins and Cofactor Biosynthesis